De Novo Triacylglycerol Biosynthesis TG(16:1(9Z)/18:4(6Z,9Z,12Z,15Z)/20:5(5Z,8Z,11Z,14Z,17Z)) (SMP0021586, PW022461)

Organism: Homo sapiens
Category: Metabolite Pathway / Metabolic

Summary
A triglyceride (TG, triacylglycerol, TAG, or triacylglyceride) is an ester derived from glycerol and three fatty acids. Triglycerides are the main constituents of body fat in humans and other animals, as well as vegetable fat. They are also present in the blood to enable the bidirectional transference of adipose fat and blood glucose from the liver, and are a major component of human skin oils. (Wikipedia) De novo biosynthesis of triglycerides is also known as the phosphatidic acid pathway, and it is mainly associated with the liver and adipose tissue. All membrane-localized enzymes are coloured dark green in the image. First, dihydroxyacetone phosphate (or glycerone phosphate) from glycolysis is used by the cytosolic enzyme glycerol-3-phosphate dehydrogenase [NAD(+)] to synthesize sn-glycerol 3-phosphate. Second, the mitochondrial outer membrane enzyme glycerol-3-phosphate acyltransferase esterifies an acyl-group to the sn-1 position of sn-glycerol 3-phosphate to form 1-acyl-sn-glycerol 3-phosphate (lysophosphatidic acid or LPA). The next three steps are localized to the endoplasmic reticulum membrane. The enzyme 1-acyl-sn-glycerol-3-phosphate acyltransferase converts LPA into phosphatidic acid (1,2-diacyl-sn-glycerol 3-phosphate) by esterifying an acyl-group to the sn-2 position of the glycerol backbone. Next, magnesium-dependent phosphatidate phosphatase catalyzes the conversion of phosphatidic acid into diacylglycerol. Last, the enzyme diacylglycerol O-acyltransferase synthesizes triacylglycerol from diacylglycerol and a fatty acyl-CoA.

Proteins
Glycerol-3-phosphate acyltransferase 1, mitochondrial (GPAM, Q9HCL2); Glycerol-3-phosphate dehydrogenase [NAD(+)], cytoplasmic (GPD1, P21695); 1-acyl-sn-glycerol-3-phosphate acyltransferase alpha (AGPAT1, Q99943); Diacylglycerol O-acyltransferase 1 (DGAT1, O75907); Phosphatidate phosphatase LPIN1 (LPIN1, Q14693)

Metabolites
Coenzyme A; DG(16:1(9Z)/18:4(6Z,9Z,12Z,15Z)/0:0); Dihydroxyacetone phosphate; Eicosapentaenoyl-CoA; Glycerol 3-phosphate; Hydrogen Ion; LPA(16:1(9Z)/0:0); NAD; NADH; PA(16:1(9Z)/18:4(6Z,9Z,12Z,15Z)); Palmitoleyl-CoA; Phosphate; Stearidonoyl-CoA; TG(16:1(9Z)/18:4(6Z,9Z,12Z,15Z)/20:5(5Z,8Z,11Z,14Z,17Z)); Water

Steps
1. NADH + Dihydroxyacetone phosphate + Hydrogen Ion => NAD + Glycerol 3-phosphate; catalysed by Glycerol-3-phosphate dehydrogenase [NAD(+)], cytoplasmic (GPD1)
2. Palmitoleyl-CoA + Glycerol 3-phosphate => Coenzyme A + LPA(16:1(9Z)/0:0); catalysed by Glycerol-3-phosphate acyltransferase 1, mitochondrial (GPAM)
3. LPA(16:1(9Z)/0:0) + Stearidonoyl-CoA => Coenzyme A + PA(16:1(9Z)/18:4(6Z,9Z,12Z,15Z)); catalysed by 1-acyl-sn-glycerol-3-phosphate acyltransferase alpha (AGPAT1)
4. PA(16:1(9Z)/18:4(6Z,9Z,12Z,15Z)) + Water => DG(16:1(9Z)/18:4(6Z,9Z,12Z,15Z)/0:0) + Phosphate; catalysed by Phosphatidate phosphatase LPIN1 (LPIN1)
5. Eicosapentaenoyl-CoA + DG(16:1(9Z)/18:4(6Z,9Z,12Z,15Z)/0:0) => TG(16:1(9Z)/18:4(6Z,9Z,12Z,15Z)/20:5(5Z,8Z,11Z,14Z,17Z)) + Coenzyme A; catalysed by Diacylglycerol O-acyltransferase 1 (DGAT1)

Linked pathways
Glycolysis via Dihydroxyacetone phosphate

References
PMID 18238778, PMID 21873652, PMID 16214399, PMID 8944226, PMID 24549054, PMID 7772607, PMID 14702039, PMID 17974005